A KEGG organism pathway
Organism: Rhizobium sp. Pop5 (Prokaryotes > Bacteria > Alphaproteobacteria > Rhizobium)
Projected from a reference pathway through KEGG orthologs, so not all of it need apply to this organism.
Only part of this genome's gene assignments is listed here.

## Reactions
- D-Xylulose <=> D-Xylulose 5-phosphate. ATP + D-Xylulose <=> ADP + D-Xylulose 5-phosphate (R01639, EC 2.7.1.17). Catalysed by xylulokinase: xylB (NE852_19205).
- D-Glucose 1-phosphate => UDP-glucose. UTP + D-Glucose 1-phosphate <=> Diphosphate + UDP-glucose (R00289, EC 2.7.7.9). Catalysed by UTP--glucose-1-phosphate uridylyltransferase: galU (NE852_18715).
- D-Glucuronate <=> D-Fructuronate (R01482, EC 5.3.1.12). Catalysed by glucuronate isomerase: uxaC (NE852_22155).
- D-Galacturonate <=> D-Tagaturonate (R01983, EC 5.3.1.12). Catalysed by glucuronate isomerase: uxaC.
- L-Xylulose <=> L-Lyxose (R01906, EC 5.3.1.-). Catalysed by L-rhamnose isomerase / sugar isomerase: rhaI (NE852_24840).
- 2-Dehydro-3-deoxy-D-gluconate <=> (4S)-4,6-Dihydroxy-2,5-dioxohexanoate. 2-Dehydro-3-deoxy-D-gluconate + NAD+ <=> (4S)-4,6-Dihydroxy-2,5-dioxohexanoate + NADH + H+ (R01542, EC 1.1.1.127). Catalysed by 2-dehydro-3-deoxy-D-gluconate 5-dehydrogenase: kduD (NE852_25215).

The pathway described above: Pentose and glucuronate interconversions - Rhizobium sp. Pop5
KEGG pathway rhip00040
Class: Metabolism > Carbohydrate metabolism
